Pathway: Riboflavin metabolism - Variovorax sp. PAMC 28711
KEGG pathway vaa00740
Organism: Variovorax sp. PAMC 28711 (Prokaryotes > Bacteria > Betaproteobacteria > Variovorax)
Derived from the reference map by orthology, which does not show that the pathway is active here.
Class: Metabolism > Metabolism of cofactors and vitamins

[Riboflavin biosynthesis, plants and bacteria, GTP => riboflavin/FMN/FAD (module M00125, complete in this genome)]
Step 1: GTP => 2,5-Diamino-6-(5-phospho-D-ribosylamino)pyrimidin-4(3H)-one. GTP + 4 H2O <=> Formate + 2,5-Diamino-6-(5-phospho-D-ribosylamino)pyrimidin-4(3H)-one + 2 Orthophosphate (R00425, EC 3.5.4.25). Catalysed by 3,4-dihydroxy 2-butanone 4-phosphate synthase / GTP cyclohydrolase II: AX767_18030.
Step 2: 2,5-Diamino-6-(5-phospho-D-ribosylamino)pyrimidin-4(3H)-one => 5-Amino-6-(5'-phosphoribosylamino)uracil. 2,5-Diamino-6-(5-phospho-D-ribosylamino)pyrimidin-4(3H)-one + H2O <=> 5-Amino-6-(5'-phosphoribosylamino)uracil + Ammonia (R03459, EC 3.5.4.26). Catalysed by diaminohydroxyphosphoribosylaminopyrimidine deaminase / 5-amino-6-(5-phosphoribosylamino)uracil reductase: AX767_18040.
Step 3: 5-Amino-6-(5'-phosphoribosylamino)uracil => 5-Amino-6-(5'-phospho-D-ribitylamino)uracil. 5-Amino-6-(5'-phospho-D-ribitylamino)uracil + NADP+ <=> 5-Amino-6-(5'-phosphoribosylamino)uracil + NADPH + H+ (R03458, EC 1.1.1.193). Catalysed by diaminohydroxyphosphoribosylaminopyrimidine deaminase / 5-amino-6-(5-phosphoribosylamino)uracil reductase: AX767_18040.
Step 4: 5-Amino-6-(5'-phospho-D-ribitylamino)uracil => 5-Amino-6-(1-D-ribitylamino)uracil. 5-Amino-6-(5'-phospho-D-ribitylamino)uracil + H2O <=> 5-Amino-6-(1-D-ribitylamino)uracil + Orthophosphate (R07280, EC 3.1.3.104). Catalysed by FMN hydrolase / 5-amino-6-(5-phospho-D-ribitylamino)uracil phosphatase: AX767_18350.
Step 5: New starting compound: D-Ribulose 5-phosphate => L-3,4-Dihydroxybutan-2-one 4-phosphate. D-Ribulose 5-phosphate <=> L-3,4-Dihydroxybutan-2-one 4-phosphate + Formate (R07281, EC 4.1.99.12). Catalysed by 3,4-dihydroxy 2-butanone 4-phosphate synthase / GTP cyclohydrolase II: AX767_18030.
Step 6: 5-Amino-6-(1-D-ribitylamino)uracil + L-3,4-Dihydroxybutan-2-one 4-phosphate => 6,7-Dimethyl-8-(D-ribityl)lumazine. 5-Amino-6-(1-D-ribitylamino)uracil + L-3,4-Dihydroxybutan-2-one 4-phosphate <=> 6,7-Dimethyl-8-(D-ribityl)lumazine + 2 H2O + Orthophosphate (R04457, EC 2.5.1.78). Catalysed by 6,7-dimethyl-8-ribityllumazine synthase: AX767_17115, AX767_18025.
Step 7: 6,7-Dimethyl-8-(D-ribityl)lumazine => Riboflavin. 2 6,7-Dimethyl-8-(D-ribityl)lumazine <=> Riboflavin + 5-Amino-6-(1-D-ribitylamino)uracil (R00066, EC 2.5.1.9). Catalysed by riboflavin synthase: AX767_18035.
Step 8: Riboflavin => FMN. ATP + Riboflavin <=> ADP + FMN (R00549, EC 2.7.1.26). Catalysed by riboflavin kinase / FMN adenylyltransferase: AX767_14550.
Step 9: FMN => FAD. ATP + FMN <=> Diphosphate + FAD (R00161, EC 2.7.7.2). Catalysed by riboflavin kinase / FMN adenylyltransferase: AX767_14550.

[Further reactions]
FMN => Riboflavin. FMN + H2O <=> Riboflavin + Orthophosphate (R00548, EC 3.1.3.102). Catalysed by FMN hydrolase / 5-amino-6-(5-phospho-D-ribitylamino)uracil phosphatase: AX767_18350.
Dimethylallyl diphosphate => Dimethylallyl phosphate. Dimethylallyl diphosphate + H2O <=> Dimethylallyl phosphate + Orthophosphate (R12896, EC 3.6.1.-). Catalysed by ADP-ribose diphosphatase: AX767_02380.

[Compounds on the reference map, across all species]
FAD; GTP; FMN; D-Ribulose 5-phosphate; Dimethylallyl diphosphate; Riboflavin; Ribitol; Reduced riboflavin; 5-Amino-6-(5'-phosphoribosylamino)uracil; 2,5-Diamino-6-(5-phospho-D-ribosylamino)pyrimidin-4(3H)-one; FADH2; Prenol; Lumichrome; Reduced FMN; Dimethylbenzimidazole; 6,7-Dimethyl-8-(D-ribityl)lumazine; 5-Amino-6-(5'-phospho-D-ribitylamino)uracil; 5-Amino-6-(1-D-ribitylamino)uracil; 7-Hydroxy-6-methyl-8-ribityllumazine; L-3,4-Dihydroxybutan-2-one 4-phosphate; 2-Amino-5-formylamino-6-(5-phospho-D-ribosylamino)pyrimidin-4(3H)-one; 2,5-Diamino-6-(5-phospho-D-ribitylamino)pyrimidin-4(3H)-one; Dimethylallyl phosphate; Prenylated FMNH2

[Modules complete in this genome]
Riboflavin biosynthesis, plants and bacteria, GTP => riboflavin/FMN/FAD (M00125)

[Related pathways]
Pentose phosphate pathway; Pentose and glucuronate interconversions; Purine metabolism; Porphyrin metabolism; Terpenoid backbone biosynthesis
